Threonine and Lysine Metabolism in Escherichia coli (genome 562.50519)
Subsystem of BiGGr 562_50519, a genome-scale metabolic model of Escherichia coli (genome 562.50519). It holds 19 reactions and 25 genes.
The model file names no subsystems; reactions are grouped by the subsystem or pathway that their identifiers have in BiGG, VMH, KEGG or MetaCyc, so a group may be only a fragment of its pathway.

reaction | equation | compartment | EC | gene rule | PMID
succinyl-diaminopimelate desuccinylase | H2O + N-(3-carboxylatopropionyl)-LL-2,6-diaminopimelate(2-) → (2S,6S)-2,6-diaminopimelic acid dizwitterion + succinate(2-) | cytosol | 3.5.1.18 | KHEOGINC_02595 | -
diaminopimelate epimerase | (2S,6S)-2,6-diaminopimelic acid dizwitterion ⇌ meso-2,6-diaminopimelic acid dizwitterion | cytosol | 5.1.1.7 | KHEOGINC_01122 | -
diaminopimelate decarboxylase | meso-2,6-diaminopimelic acid dizwitterion + hydron → CO2 + L-lysinium(1+) | cytosol | 4.1.1.20 | EOBHILMK_02383 | -
lysine 2,3-aminomutase | L-lysinium(1+) ⇌ (3S)-3,6-diammoniohexanoate | cytosol | 5.4.3.2 | KHEOGINC_00637 | -
lysine decarboxylase | hydron + L-lysinium(1+) → cadaverine(2+) + CO2 | cytosol | 4.1.1.18 | KHEOGINC_00184 or KHEOGINC_00652 | -
homoserine kinase | ATP(4-) + L-homoserine → ADP(3-) + hydron + O-phosphonato-L-homoserine(2-) | cytosol | 2.7.1.39 | KHEOGINC_00377 | -
aspartate kinase | L-aspartate(1-) + ATP(4-) ⇌ 4-phosphonato-L-aspartic acid(2-) + ADP(3-) | cytosol | 2.7.2.4 | KHEOGINC_00378 or KHEOGINC_00886 or KHEOGINC_00790 or EOBHILMK_01057 | -
aspartate-semialdehyde dehydrogenase | L-aspartic acid 4-semialdehyde + NADP(3-) + phosphate ⇌ 4-phosphonato-L-aspartic acid(2-) + hydron + NADPH(4-) | cytosol | 1.2.1.11 | EOBHILMK_01718 | -
dihydrodipicolinate reductase (NADPH) | (S)-2,3-dihydrodipicolinate(2-) + hydron + NADPH(4-) → NADP(3-) + (S)-2,3,4,5-tetrahydrodipicolinate(2-) | cytosol | 1.3.1.26 | KHEOGINC_00349 | -
homoserine dehydrogenase (NADPH) | L-homoserine + NADP(3-) ⇌ L-aspartic acid 4-semialdehyde + hydron + NADPH(4-) | cytosol | 1.1.1.3 | KHEOGINC_00886 or KHEOGINC_00378 | -
dihydrodipicolinate synthase | L-aspartic acid 4-semialdehyde + pyruvate → (S)-2,3-dihydrodipicolinate(2-) + 2 H2O + hydron | cytosol | - | KHEOGINC_02587 | -
L-allo-threonine dehydrogenase | L-allothreonine zwitterion + NADP(3-) ⇌ L-2-amino-3-oxobutanoic acid + hydron + NADPH(4-) | cytosol | 1.1.1.381 | KHEOGINC_03750 | -
L-2-amino-3-oxobutanoate decarboxylation (spontaneous) | L-2-amino-3-oxobutanoic acid + hydron → ammonioacetone + CO2 | cytosol | 1.1.1.381 | none (spontaneous) | -
aminopropanol dehydrogenase reversible | ammonioacetone + hydron + NADH(2-) ⇌ (2R)-2-hydroxypropylammonium + NAD(1-) | cytosol | 1.1.1.75, 2.3.1.37 | KHEOGINC_00879 | -
tetrahydrodipicolinate succinylase | H2O + succinyl-CoA(5-) + (S)-2,3,4,5-tetrahydrodipicolinate(2-) → coenzyme A(4-) + L-2-succinylamino-6-oxoheptanedioate(3-) | cytosol | 2.3.1.117 | KHEOGINC_00205 | -
succinyldiaminopimelate transaminase | 2-oxoglutarate(2-) + N-(3-carboxylatopropionyl)-LL-2,6-diaminopimelate(2-) ⇌ L-glutamate(1-) + L-2-succinylamino-6-oxoheptanedioate(3-) | cytosol | 2.6.1.17 | KHEOGINC_01634 or KHEOGINC_03556 or KHEOGINC_02454 or KHEOGINC_04509 | -
phospho-L-threonine phosphatase (periplasmic) | H2O + O-phosphonato-L-threonine(2-) → phosphate + L-threonine zwitterion | periplasm | 3.1.3 | KHEOGINC_00746 or KHEOGINC_05060 | -
L-allo-Threonine Aldolase | L-allothreonine zwitterion → acetaldehyde + glycine | cytosol | - | KHEOGINC_02525 or KHEOGINC_04594 | -
Threonine aldolase | L-threonine zwitterion → acetaldehyde + glycine | cytosol | 4.1.2.48, 4.1.2.5 | KHEOGINC_02525 or KHEOGINC_04594 | -

Genes: KHEOGINC_00637, KHEOGINC_02595, KHEOGINC_01122, KHEOGINC_00349, KHEOGINC_00377, KHEOGINC_01634, KHEOGINC_03556, KHEOGINC_02454, KHEOGINC_04509, KHEOGINC_02587, KHEOGINC_00378, KHEOGINC_00886, KHEOGINC_00790, EOBHILMK_01057, EOBHILMK_01718, EOBHILMK_02383, KHEOGINC_00746, KHEOGINC_05060, KHEOGINC_00184, KHEOGINC_00652, KHEOGINC_00205, KHEOGINC_02525, KHEOGINC_04594, KHEOGINC_03750, KHEOGINC_00879